One subsystem of NT5002 (franciscozorrilla/melanie_screen_GEMs), a genome-scale metabolic model of an organism or community that the file does not name: 23 reactions and 25 genes.
The model file names no subsystems; reactions are grouped by the subsystem or pathway that their identifiers have in BiGG, VMH, KEGG or MetaCyc, so a group may be only a fragment of its pathway.

reaction | equation | compartment | EC | gene rule | PMID
Adenylosuccinate synthase | L-Aspartate + GTP + IMP => N6-(1,2-Dicarboxyethyl)-AMP + GDP + 2 H+ + Phosphate | cytosol | 6.3.4.4 | NZ_CP072255_1_369 | -
Adenylsuccinate lyase | N6-(1,2-Dicarboxyethyl)-AMP <=> AMP + Fumarate | cytosol | 4.3.2.2 | NZ_CP072255_1_2900 | -
Adenylosuccinate lyase | (S)-2-[5-Amino-1-(5-phospho-D-ribosyl)imidazole-4-carboxamido]succinate <=> 5-Amino-1-(5-Phospho-D-ribosyl)imidazole-4-carboxamide + Fumarate | cytosol | 4.3.2.2 | NZ_CP072255_1_2900 | -
Phosphoribosylaminoimidazolecarboxamide formyltransferase | 10-Formyltetrahydrofolate + 5-Amino-1-(5-Phospho-D-ribosyl)imidazole-4-carboxamide <=> 5-Formamido-1-(5-phospho-D-ribosyl)imidazole-4-carboxamide + 5,6,7,8-Tetrahydrofolate | cytosol | 2.1.2.3 | NZ_CP072255_1_104 or NZ_CP072255_1_4017 | -
IMP cyclohydrolase | H2O + IMP <=> 5-Formamido-1-(5-phospho-D-ribosyl)imidazole-4-carboxamide | cytosol | 3.5.4.10 | NZ_CP072255_1_104 or NZ_CP072255_1_4017 | -
Phosphoribosylglycinamide formyltransferase | 10-Formyltetrahydrofolate + N1-(5-Phospho-D-ribosyl)glycinamide <=> N2-Formyl-N1-(5-phospho-D-ribosyl)glycinamide + H+ + 5,6,7,8-Tetrahydrofolate | cytosol | 2.1.2.2 | NZ_CP072255_1_1753 or NZ_CP072255_1_3734 | -
Phosphoribosylformylglycinamidine synthase | ATP + N2-Formyl-N1-(5-phospho-D-ribosyl)glycinamide + L-Glutamine + H2O => ADP + 2-(Formamido)-N1-(5-phospho-D-ribosyl)acetamidine + L-Glutamate + H+ + Phosphate | cytosol | 6.3.5.3 | NZ_CP072255_1_473 | -
Phosphoribosylaminoimidazole synthase | ATP + 2-(Formamido)-N1-(5-phospho-D-ribosyl)acetamidine => ADP + 5-amino-1-(5-phospho-D-ribosyl)imidazole + 2 H+ + Phosphate | cytosol | 6.3.3.1 | NZ_CP072255_1_231 | -
Aspartate carbamoyltransferase | L-Aspartate + Carbamoyl phosphate => N-Carbamoyl-L-aspartate + H+ + Phosphate | cytosol | 2.1.3.2 | NZ_CP072255_1_1534 or NZ_CP072255_1_1792 or (NZ_CP072255_1_1533 and NZ_CP072255_1_1534) | -
Dihydroorotase | (S)-Dihydroorotate + H2O <=> N-Carbamoyl-L-aspartate + H+ | cytosol | 3.5.2.3 | NZ_CP072255_1_1792 or NZ_CP072255_1_690 | -
CTP synthase (glutamine) | ATP + L-Glutamine + H2O + UTP => ADP + CTP + L-Glutamate + 2 H+ + Phosphate | cytosol | 6.3.4.2 | NZ_CP072255_1_1502 | -
Dihydroorotic acid (menaquinone-8) | (S)-Dihydroorotate + Menaquinone 8 => Menaquinol 8 + Orotate | cytosol | - | NZ_CP072255_1_1718 or (NZ_CP072255_1_1718 and NZ_CP072255_1_1719) | -
Orotate phosphoribosyltransferase | Orotidine 5'-phosphate + Diphosphate <=> Orotate + 5-Phospho-alpha-D-ribose 1-diphosphate | cytosol | 2.4.2.10 | NZ_CP072255_1_3042 | -
Glutamine phosphoribosyldiphosphate amidotransferase | L-Glutamine + H2O + 5-Phospho-alpha-D-ribose 1-diphosphate => L-Glutamate + Diphosphate + 5-Phospho-beta-D-ribosylamine | cytosol | 2.4.2.14 | NZ_CP072255_1_1794 or NZ_CP072255_1_634 | -
Phosphoribosylglycinamide synthase | ATP + Glycine + 5-Phospho-beta-D-ribosylamine <=> ADP + N1-(5-Phospho-D-ribosyl)glycinamide + H+ + Phosphate | cytosol | 6.3.4.13 | NZ_CP072255_1_3400 | -
GAR transformylase-T | ATP + Formate + N1-(5-Phospho-D-ribosyl)glycinamide => ADP + N2-Formyl-N1-(5-phospho-D-ribosyl)glycinamide + H+ + Phosphate | cytosol | 2.1.2.- | NZ_CP072255_1_1232 or NZ_CP072255_1_1753 | -
Dihydoorotic acid dehydrogenase  irreversible | (S)-Dihydroorotate + O2 => Hydrogen peroxide + Orotate | cytosol | 1.3.99.11 | NZ_CP072255_1_1718 | -
IMP dehydrogenase | H2O + IMP + NAD+ => H+ + NADH + Xanthosine 5'-phosphate | cytosol | 1.1.1.205 | NZ_CP072255_1_2913 | -
GMP synthase | ATP + Ammonium + Xanthosine 5'-phosphate => AMP + GMP + 2 H+ + Diphosphate | cytosol | 6.3.5.2 | NZ_CP072255_1_297 | -
Guanylate kinase  GMPdATP | DATP + GMP <=> DADP + GDP | cytosol | 2.7.4.8 | NZ_CP072255_1_2589 | -
GMP synthase | ATP + L-Glutamine + H2O + Xanthosine 5'-phosphate => AMP + L-Glutamate + GMP + 2 H+ + Diphosphate | cytosol | 6.3.5.2 | NZ_CP072255_1_297 | -
Orotidine-5'-phosphate decarboxylase | H+ + Orotidine 5'-phosphate => CO2 + UMP | cytosol | 4.1.1.23 | NZ_CP072255_1_229 | -
Phosphoribosylaminoimidazolesuccinocarboxamide synthase | 5-amino-1-(5-phospho-D-ribosyl)imidazole-4-carboxylate + L-Aspartate + ATP => (S)-2-[5-Amino-1-(5-phospho-D-ribosyl)imidazole-4-carboxamido]succinate + ADP + H+ + Phosphate | cytosol | 6.3.2.6 | NZ_CP072255_1_238 | -

Subsystem: Purine and Pyrimidine Biosynthesis